Pyrimidine metabolism in Thermoanaerobacter wiegelii Rt8.B1
Subsystem of Path2Models BMID000000141613, a genome-scale metabolic model of Thermoanaerobacter wiegelii Rt8.B1. It holds 69 reactions and 41 genes.
The model assigns no subsystems; reactions are grouped by the KEGG pathway of their KEGG reaction, so a group may be only a fragment of its pathway. Arrows are two-way because the pipeline did not curate directions.

- UDP + ADP ⇌ ATP + UMP(2-) in the intracellular. ATP:UMP phosphotransferase (EC 2.7.4.14, 2.7.4.22, 2.7.4.25, 2.7.4.4), encoded by Thewi_1363 or Thewi_1305. KEGG R00158.
- uracil + 5-phosphoribosyl diphosphate ⇌ diphosphate(3-) + UMP(2-) in the intracellular. UMP:diphosphate phospho-alpha-D-ribosyltransferase (EC 2.4.2.9), encoded by Thewi_0158 or Thewi_1486. KEGG R00966.
- orotate + 5-phosphoribosyl diphosphate ⇌ diphosphate(3-) + orotidine 5'-phosphate(3-) in the intracellular. Orotidine-5'-phosphate:diphosphate phospho-alpha-D-ribosyl-transferase (EC 2.4.2.10), encoded by Thewi_1480. KEGG R01870.
- H(+) + orotidine 5'-phosphate(3-) ⇌ CO(2) + UMP(2-) in the intracellular. orotidine-5'-phosphate carboxy-lyase (UMP-forming) (EC 4.1.1.23), encoded by Thewi_1483. KEGG R00965.
- H(+) + ADP + UMP(2-) ⇌ uridine + ATP in the intracellular. ATP:uridine 5'-phosphotransferase (EC 2.7.1.48), encoded by Thewi_1705. KEGG R00964.
- 2 H(+) + UDP + UMP(2-) ⇌ UTP (3-) + uridine in the intracellular. UTP:uridine 5'-phosphotransferase (EC 2.7.1.48), encoded by Thewi_1705. KEGG R00967.
- H(+) + uridine + GTP ⇌ H(+) + GDP(2-) + UMP(2-) in the intracellular. GTP:uridine 5'-phosphotransferase (EC 2.7.1.48), encoded by Thewi_1705. KEGG R00968.
- H(+) + cytidine + GTP ⇌ H(+) + GDP(2-) + CMP in the intracellular. GTP:cytidine 5'-phosphotransferase (EC 2.7.1.-, 2.7.1.48), encoded by Thewi_1705. KEGG R00517.
- 2 H(+) + UMP(2-) + IDP ⇌ uridine + ITP(3-) in the intracellular. ITP:uridine 5'-phosphotransferase (EC 2.7.1.48), encoded by Thewi_1705. KEGG R00970.
- 2 H(+) + CMP + IDP ⇌ cytidine + ITP(3-) in the intracellular. ITP:cytidine 5'-phosphotransferase (EC 2.7.1.48), encoded by Thewi_1705. KEGG R00962.
- H(+) + CMP + ADP ⇌ ATP + cytidine in the intracellular. ATP:cytidine 5'-phosphotransferase (EC 2.7.1.-, 2.7.1.48, 2.7.1.76), encoded by Thewi_1705. KEGG R00513.
- 2 H(+) + UDP + CMP ⇌ UTP (3-) + cytidine in the intracellular. UTP:cytidine 5'-phosphotransferase (EC 2.7.1.48), encoded by Thewi_1705. KEGG R00516.
- H(+) + CMP + dADP ⇌ dATP + cytidine in the intracellular. dATP:cytidine 5'-phosphotransferase (EC 2.7.1.48), encoded by Thewi_1705. KEGG R01548.
- 2 H(+) + CMP + dGDP ⇌ cytidine + dGTP(3-) in the intracellular. dGTP:cytidine 5'-phosphotransferase (EC 2.7.1.48), encoded by Thewi_1705. KEGG R02091.
- 2 H(+) + dTDP + CMP ⇌ cytidine + dTTP(3-) in the intracellular. dTTP:cytidine 5'-phosphotransferase (EC 2.7.1.48), encoded by Thewi_1705. KEGG R02096.
- 2 H(+) + CMP + dCDP ⇌ cytidine + dCTP(3-) in the intracellular. dCTP:cytidine 5'-phosphotransferase (EC 2.7.1.48), encoded by Thewi_1705. KEGG R02371.
- 2 H(+) + CMP + dUDP ⇌ cytidine + dUTP(3-) in the intracellular. dUTP:cytidine 5'-phosphotransferase (EC 2.7.1.48), encoded by Thewi_1705. KEGG R02372.
- H2O + CMP ⇌ cytidine + phosphate in the intracellular. Cytidine-5'-monophosphate phosphohydrolase (EC 3.1.3.1, 3.1.3.2, 3.1.3.5), encoded by Thewi_1293. KEGG R00511.
- H(+) + H2O + cytidine ⇌ NH4(+) + uridine in the intracellular. Cytidine aminohydrolase (EC 3.5.4.5), encoded by Thewi_0523. KEGG R01878.
- 2 H(+) + CTP(3-) + ADP + phosphate ⇌ UTP (3-) + NH4(+) + ATP in the intracellular. UTP:ammonia ligase (ADP-forming) (EC 6.3.4.2), encoded by Thewi_2596. KEGG R00571.
- H(+) + H2O + dCMP(2-) ⇌ NH4(+) + dUMP in the intracellular. dCMP aminohydrolase (EC 3.5.4.12, 3.5.4.14), encoded by Thewi_0159. KEGG R01663.
- H2O + dUTP(3-) ⇌ H(+) + diphosphate(3-) + dUMP in the intracellular. dUTP nucleotidohydrolase (EC 3.6.1.19, 3.6.1.23), encoded by Thewi_1340 or Thewi_0706. KEGG R02100.
- dUDP + ADP ⇌ dUMP + ATP in the intracellular. ATP:dUMP phosphotransferase (EC 2.7.4.14, 2.7.4.22, 2.7.4.25, 2.7.4.4, 2.7.4.9, 2.7.4.-), encoded by Thewi_0103. KEGG R02098.
- H(+) + dUMP + ADP ⇌ ATP + 2'-deoxyuridine in the intracellular. ATP:deoxyuridine 5'-phosphotransferase (EC 2.7.1.21, 2.7.1.76), encoded by Thewi_0151. KEGG R02099.
- H(+) + H2O + 2'-deoxycytidine ⇌ NH4(+) + 2'-deoxyuridine in the intracellular. Deoxycytidine aminohydrolase (EC 3.5.4.14, 3.5.4.5), encoded by Thewi_0523. KEGG R02485.
- 2'-deoxyuridine + phosphate ⇌ uracil + 2-deoxy-alpha-D-ribose 1-phosphate(2-) in the intracellular. deoxyuridine:orthophosphate 2-deoxy-D-ribosyltransferase (EC 2.4.2.1, 2.4.2.2, 2.4.2.23, 2.4.2.4), encoded by Thewi_1678. KEGG R02484.
- H2O + pseudouridine 5'-phosphate(2-) ⇌ uracil + D-ribose 5-phosphate in the intracellular. uracil hydro-lyase (adding D-ribose 5-phosphate;pseudouridine-5'-phosphate-forming) (EC 3.2.-.-, 4.2.1.70), encoded by Thewi_0354. KEGG R01055.
- diphosphate(3-) + A 3'-phosphopolynucleotide ⇌ UTP (3-) + A 3'-phosphopolynucleotide in the intracellular. UTP:RNA uridylyltransferase (EC 2.7.7.48, 2.7.7.52, 2.7.7.6), encoded by Thewi_1463 or Thewi_2227 or Thewi_2262 or Thewi_2263. KEGG R00443.
- UDP + A 3'-phosphopolynucleotide ⇌ A 3'-phosphopolynucleotide + phosphate in the intracellular. polyribonucleotide:phosphate uridylyltransferase (EC 2.7.7.8), encoded by Thewi_1343. KEGG R00438.
- A 3'-phosphopolynucleotide + CTP(3-) ⇌ diphosphate(3-) + A 3'-phosphopolynucleotide in the intracellular. CTP:RNA cytidylyltransferase (DNA-directed) (EC 2.7.7.48, 2.7.7.6), encoded by Thewi_1463 or Thewi_2227 or Thewi_2262 or Thewi_2263. KEGG R00442.
- CDP + A 3'-phosphopolynucleotide ⇌ A 3'-phosphopolynucleotide + phosphate in the intracellular. polyribonucleotide:phosphate cytidylyltransferase (EC 2.7.7.8), encoded by Thewi_1343. KEGG R00440.
- diphosphate(3-) + DNA ⇌ dCTP(3-) + DNA in the intracellular. Deoxycytidine triphosphate:DNA deoxynucleotidyltransferase (DNA-directed) (EC 2.7.7.7), encoded by Thewi_0002 or Thewi_0059 or Thewi_0106 or Thewi_0961 or Thewi_1031 or Thewi_1354 or Thewi_1789. KEGG R00377.
- 2 H(+) + dCDP + UMP(2-) ⇌ uridine + dCTP(3-) in the intracellular. dCTP:uridine 5'-phosphotransferase (EC 2.7.1.48), encoded by Thewi_1705. KEGG R02327.
- thioredoxin + CTP(3-) ⇌ thioredoxin disulfide + H2O + dCTP(3-) in the intracellular. 2'-Deoxyuridine 5'-triphosphate:oxydized-thioredoxin 2'-oxidoreductase (EC 1.17.4.2), encoded by Thewi_1825. KEGG R02022.
- H(+) + ATP + dCDP ⇌ dCTP(3-) + ADP in the intracellular. ATP:dCDP phosphotransferase (EC 2.7.4.6), encoded by Thewi_0868. KEGG R02326.
- thioredoxin + UDP ⇌ thioredoxin disulfide + H2O + dUDP in the intracellular. 2'-Deoxyuridine 5'-diphosphate:oxidized-thioredoxin 2'-oxidoreductase (EC 1.17.4.1), encoded by Thewi_2302. KEGG R02018.
- 2 H(+) + dUDP + UMP(2-) ⇌ uridine + dUTP(3-) in the intracellular. dUTP:uridine 5'-phosphotransferase (EC 2.7.1.48), encoded by Thewi_1705. KEGG R02332.
- thioredoxin disulfide + H2O + dUTP(3-) ⇌ UTP (3-) + thioredoxin in the intracellular. 2'-Deoxyuridine 5'-triphosphate:oxydized-thioredoxin 2'-oxidoreductase (EC 1.17.4.2), encoded by Thewi_1825. KEGG R02023.
- H(+) + thioredoxin disulfide + NADPH ⇌ thioredoxin + NADP(+) in the intracellular. NADPH:oxidized-thioredoxin oxidoreductase (EC 1.6.4.5, 1.8.1.9), encoded by Thewi_2202. KEGG R02016.
- thioredoxin + CDP ⇌ thioredoxin disulfide + H2O + dCDP in the intracellular. 2'-Deoxycytidine diphosphate:oxidized-thioredoxin 2'-oxidoreductase (EC 1.17.4.1), encoded by Thewi_2302. KEGG R02024.
- dCDP + ADP ⇌ dCMP(2-) + ATP in the intracellular. ATP:dCMP phosphotransferase (EC 2.7.4.14, 2.7.4.25, 2.7.4.-), encoded by Thewi_1305. KEGG R01665.
- H2O + dCMP(2-) ⇌ 2'-deoxycytidine + phosphate in the intracellular. 2'-Deoxycytidine 5'-monophosphate phosphohydrolase (EC 3.1.3.-, 3.1.3.5), encoded by Thewi_1293. KEGG R01664.
- H2O + dCDP ⇌ H(+) + dCMP(2-) + phosphate in the intracellular. dCDP nucleotidohydrolase (EC 3.6.1.12, 3.6.1.15, 3.6.1.19, 3.6.1.6, 3.6.1.9), encoded by Thewi_1305. KEGG R01667.
- H(+) + UDP + ATP ⇌ UTP (3-) + ADP in the intracellular. ATP:UDP phosphotransferase (EC 2.7.4.6), encoded by Thewi_0868. KEGG R00156.
- 2 H(+) + CTP(3-) + ADP + L-glutamate + phosphate ⇌ UTP (3-) + H2O + ATP + L-glutamine zwitterion in the intracellular. UTP:L-glutamine amido-ligase (ADP-forming) (EC 6.3.4.2), encoded by Thewi_2596. KEGG R00573.
- H2O + 2 ATP + L-glutamine zwitterion + bicarbonate ⇌ 2 H(+) + carbamoyl phosphate(2-) + 2 ADP + L-glutamate + phosphate in the intracellular. hydrogen-carbonate:L-glutamine amido-ligase (ADP-forming, carbamate-phosphorylating) (EC 6.3.5.5), encoded by Thewi_2508 or Thewi_2509. KEGG R00575.
- H(+) + N-carbamoyl-L-aspartate(2-) + phosphate ⇌ carbamoyl phosphate(2-) + L-aspartate(1-) in the intracellular. carbamoyl-phosphate:L-aspartate carbamoyltransferase (EC 2.1.3.2), encoded by Thewi_1485. KEGG R01397.
- H(+) + diphosphate(3-) + UMP(2-) ⇌ UTP (3-) + H2O in the intracellular. Uridine triphosphate pyrophosphohydrolase (EC 3.1.3.31, 3.1.4.1, 3.6.1.19, 3.6.1.23, 3.6.1.8, 3.6.1.9), encoded by Thewi_0706. KEGG R00662.
- H(+) + ATP + dUDP ⇌ dUTP(3-) + ADP in the intracellular. ATP:dUDP phosphotransferase (EC 2.7.4.6), encoded by Thewi_0868. KEGG R02331.
- H(+) + dADP + UMP(2-) ⇌ dATP + uridine in the intracellular. dATP:uridine 5'-phosphotransferase (EC 2.7.1.48), encoded by Thewi_1705. KEGG R01549.
- 2 H(+) + dGDP + UMP(2-) ⇌ uridine + dGTP(3-) in the intracellular. dGTP:uridine 5'-phosphotransferase (EC 2.7.1.48), encoded by Thewi_1705. KEGG R01880.
- 2 H(+) + dTDP + UMP(2-) ⇌ uridine + dTTP(3-) in the intracellular. dTTP:uridine 5'-phosphotransferase (EC 2.7.1.48), encoded by Thewi_1705. KEGG R02097.
- diphosphate(3-) + DNA ⇌ dTTP(3-) + DNA in the intracellular. deoxythymidine triphosphate:DNA deoxynucleotidyltransferase (DNA-directed) (EC 2.7.7.7), encoded by Thewi_0002 or Thewi_0059 or Thewi_0106 or Thewi_0961 or Thewi_1031 or Thewi_1354 or Thewi_1789. KEGG R00378.
- H(+) + dTDP + ATP ⇌ dTTP(3-) + ADP in the intracellular. ATP:dTDP phosphotransferase (EC 2.7.4.6), encoded by Thewi_0868. KEGG R02093.
- H2O + UMP(2-) ⇌ uridine + phosphate in the intracellular. Uridine 5'-monophosphate phosphohydrolase (EC 3.1.3.1, 3.1.3.2, 3.1.3.25, 3.1.3.31, 3.1.3.5, 3.1.4.16), encoded by Thewi_1293. KEGG R00963.
- cytidine + phosphate ⇌ alpha-D-ribose 1-phosphate(2-) + cytosine in the intracellular. Cytidine:orthophosphate alpha-D-ribosyltransferase (EC 2.4.2.2), encoded by Thewi_0525. KEGG R02296.
- H2O + cytidine ⇌ beta-D-ribose + cytosine in the intracellular. Cytidine ribohydrolase (EC 3.2.2.1, 3.2.2.3, 3.2.2.8), encoded by Thewi_0525. KEGG R02137.
- orotate + succinate(2-) ⇌ (S)-dihydroorotate + fumarate(2-) in the intracellular. (S)-dihydroorotate:fumarate oxidoreductase (EC 1.3.98.1), encoded by Thewi_1481. KEGG R01867.
- H2O + (S)-dihydroorotate ⇌ H(+) + N-carbamoyl-L-aspartate(2-) in the intracellular. (S)-dihydroorotate amidohydrolase (EC 3.5.2.3), encoded by Thewi_1484. KEGG R01993.
- orotate + a quinol ⇌ a quinone + (S)-dihydroorotate in the intracellular. (S)-dihydroorotate:quinone oxidoreductase (EC 1.3.5.2), encoded by Thewi_1481. KEGG R01868.
- H(+) + NADH(2-) + orotate ⇌ (S)-dihydroorotate + NAD(+) in the intracellular. (S)-dihydroorotate:NAD+ oxidoreductase (EC 1.3.1.14, 1.3.3.2, 1.3.99.11), encoded by Thewi_1481. KEGG R01869.
- H(+) + CDP + ATP ⇌ CTP(3-) + ADP in the intracellular. ATP:CDP phosphotransferase (EC 2.7.4.3, 2.7.4.6), encoded by Thewi_0868. KEGG R00570.
- CDP + ADP ⇌ ATP + CMP in the intracellular. ATP:CMP phosphotransferase (EC 2.7.4.14, 2.7.4.25, 2.7.4.3), encoded by Thewi_1305. KEGG R00512.
- dTDP + ADP ⇌ dTMP + ATP in the intracellular. ATP:dTMP phosphotransferase (EC 2.7.4.12, 2.7.4.9), encoded by Thewi_0103. KEGG R02094.
- H2O + dTMP ⇌ thymidine + phosphate in the intracellular. Thymidylate 5'-phosphohydrolase (EC 3.1.3.35, 3.1.3.5), encoded by Thewi_1293. KEGG R01569.
- H(+) + dTMP + ADP ⇌ ATP + thymidine in the intracellular. ATP:thymidine 5'-phosphotransferase (EC 2.7.1.21), encoded by Thewi_0151. KEGG R01567.
- H(+) + pseudouridine 5'-phosphate(2-) + ADP ⇌ ATP + pseudouridine in the intracellular. ATP:pseudouridine 5'-phosphotransferase (EC 2.7.1.83), encoded by Thewi_0353. KEGG R03315.
- H2O + 2',3'-cyclic UMP ⇌ H(+) + 3'-UMP in the intracellular. 2',3'-Cyclic UMP 3'-nucleotidohydrolase (EC 3.1.4.16), encoded by Thewi_0397. KEGG R03538.
- H2O + 2',3'-cyclic CMP ⇌ H(+) + 3'-CMP in the intracellular. 2',3'-Cyclic CMP 3'-nucleotidohydrolase (EC 3.1.4.16), encoded by Thewi_0397. KEGG R03929.

Genes: Thewi_2302, Thewi_1363, Thewi_1305, Thewi_2508, Thewi_2509, Thewi_1485, Thewi_1484, Thewi_1481, Thewi_1480, Thewi_1343, Thewi_1463, Thewi_2227, Thewi_2262, Thewi_2263, Thewi_0868, Thewi_2596, Thewi_0158, Thewi_1486, Thewi_1705, Thewi_1293, Thewi_0523, Thewi_0525, Thewi_2202, Thewi_1825, Thewi_0002, Thewi_0059, Thewi_0106, Thewi_0961, Thewi_1031, Thewi_1354, Thewi_1789, Thewi_0159, Thewi_1340, Thewi_0706, Thewi_0103, Thewi_0151, Thewi_1678, Thewi_0353, Thewi_1483, Thewi_0397, Thewi_0354